I48 (AGStecher/OMM12-Resource): L-phenylalanine biosynthesis II
Organism: Bacteroides caecimuris
3 reactions and 3 genes.

- Chorismate → Prephenate in the cytosol. Chorismate pyruvatemutase (EC 5.4.99.5), encoded by QQR18730_1. KEGG R01715; MetaNetX MNXR96708.
- Oxaloacetate + Pretyrosine ⇌ L-Aspartate + Prephenate in the cytosol. L-arogenate:2-oxoglutarate aminotransferase (EC 2.6.1.78), encoded by QQR16427_1 or QQR18728_1. KEGG R01731; MetaNetX MNXR107146.
- 2-Oxoglutarate + Pretyrosine ⇌ L-Glutamate + Prephenate in the cytosol. L-arogenate:2-oxoglutarate aminotransferase (EC 2.6.1.79), encoded by QQR16427_1. KEGG R07276; MetaNetX MNXR110959.

Genes: QQR18730_1, QQR16427_1, QQR18728_1